KBase model GCF_000503895.1: Glyoxylate and dicarboxylate metabolism
Organism: Hyphomicrobium nitrativorans NL23
12 reactions and 19 genes.
The model file names no subsystems; reactions are grouped by the subsystem or pathway that their identifiers have in BiGG, VMH, KEGG or MetaCyc, so a group may be only a fragment of its pathway.

- NAD + Glycerate ⇌ NADH + H+ + Tartronate semialdehyde in the cytosol. (R)-Glycerate:NAD+ oxidoreductase (EC 1.1.1.60), encoded by W911_RS11145. KEGG R01745.
- Hydroxypyruvate ⇌ Tartronate semialdehyde in the cytosol. hydroxypyruvate aldose-ketose-isomerase (EC 5.3.1.22), encoded by W911_RS16570. KEGG R01394.
- NADP + Glycerate ⇌ NADPH + H+ + Tartronate semialdehyde in the cytosol. (R)-Glycerate:NADP+ oxidoreductase (EC 1.1.1.60), encoded by W911_RS11145. KEGG R01747.
- Isocitrate ⇌ Succinate + Glyoxalate in the cytosol. isocitrate glyoxylate-lyase (succinate-forming) (EC 4.1.3.1), encoded by W911_RS09120. KEGG R00479.
- H2O + NAD + Glyoxalate ⇌ NADH + 2 H+ + Oxalate in the cytosol. aldehyde dehydrogenase (glyoxylate, NAD), encoded by W911_RS11345 and W911_RS12345.
- Malyl-CoA ⇌ Acetyl-CoA + Glyoxalate in the cytosol. (3S)-3-carboxy-3-hydroxypropanoyl-CoA glyoxylate-lyase (acetyl-CoA-forming) (EC 4.1.3.24), encoded by W911_RS10040 and W911_RS15380. KEGG R00473.
- H2O + NAD + Glycolaldehyde → NADH + 2 H+ + Glycolate in the cytosol. glycolaldehyde:NAD+ oxidoreductase (EC 1.2.1.21), encoded by W911_RS06840. KEGG R01333.
- O2 + Glycolate → H2O2 + Glyoxalate in the cytosol. Glycolate:oxygen 2-oxidoreductase (EC 1.1.3.15), encoded by W911_RS05560. KEGG R00475.
- NADP + (R)-3-Hydroxybutanoyl-CoA ⇌ NADPH + H+ + Acetoacetyl-CoA in the cytosol. (R)-3-Hydroxybutanoyl-CoA:NADP+ oxidoreductase (EC 1.1.1.36), encoded by W911_RS02895. KEGG R01977.
- 2 H2O2 → 2 H2O + O2 in the cytosol. hydrogen-peroxide:hydrogen-peroxide oxidoreductase (EC 1.11.1.21, 1.11.1.6), encoded by W911_RS14530 and W911_RS07220. KEGG R00009.
- NAD + Formate → NADH + CO2 in the cytosol. Formate:NAD+ oxidoreductase (EC 1.17.1.9, 1.2.1.2), encoded by (W911_RS13390 and W911_RS05010) or W911_RS13135 or W911_RS07870 or W911_RS12370. KEGG R00519.
- H2O + 2-Phosphoglycolate → Phosphate + Glycolate in the cytosol. 2-Phosphoglycolate phosphohydrolase (EC 3.1.3.18), encoded by W911_RS09935 and W911_RS11370. KEGG R01334.

Genes: W911_RS11145, W911_RS09120, W911_RS16570, W911_RS06840, W911_RS02895, W911_RS11345, W911_RS12345, W911_RS14530, W911_RS07220, W911_RS05560, W911_RS13390, W911_RS05010, W911_RS13135, W911_RS07870, W911_RS12370, W911_RS09935, W911_RS11370, W911_RS10040, W911_RS15380